Pathway: Nucleotide metabolism - Moritella viscosa
KEGG pathway mvs01232
Organism: Moritella viscosa (Prokaryotes > Bacteria > other Gammaproteobacteria > Moritella)
Derived from the reference map by orthology, which does not show that the pathway is active here.
Class: Pathway map

Deoxyribonucleotide biosynthesis, ADP/GDP/CDP/UDP => dATP/dGTP/dCTP/dUTP (module M00053, complete in this genome):
1. ADP => dADP. dADP + Thioredoxin disulfide + H2O <=> Thioredoxin + ADP (R02017, EC 1.17.4.1). Catalysed by ribonucleoside-diphosphate reductase alpha chain: nrdA (MVIS_2644); ribonucleoside-diphosphate reductase beta chain: nrdB (MVIS_2645).
2. dADP <=> dATP. ATP + dADP <=> ADP + dATP (R01137, EC 2.7.4.6). Catalysed by nucleoside-diphosphate kinase: ndk (MVIS_0665).
3. New starting compound: GDP => dGDP. dGDP + Thioredoxin disulfide + H2O <=> GDP + Thioredoxin (R02019, EC 1.17.4.1). Catalysed by ribonucleoside-diphosphate reductase alpha chain: nrdA; ribonucleoside-diphosphate reductase beta chain: nrdB.
4. dGDP <=> dGTP. ATP + dGDP <=> ADP + dGTP (R01857, EC 2.7.4.6). Catalysed by nucleoside-diphosphate kinase: ndk.
5. New starting compound: CDP => dCDP. dCDP + Thioredoxin disulfide + H2O <=> Thioredoxin + CDP (R02024, EC 1.17.4.1). Catalysed by ribonucleoside-diphosphate reductase alpha chain: nrdA; ribonucleoside-diphosphate reductase beta chain: nrdB.
6. dCDP <=> dCTP. ATP + dCDP <=> ADP + dCTP (R02326, EC 2.7.4.6). Catalysed by nucleoside-diphosphate kinase: ndk.
7. New starting compound: UDP <=> dUDP. dUDP + Thioredoxin disulfide + H2O <=> Thioredoxin + UDP (R02018, EC 1.17.4.1). Catalysed by ribonucleoside-diphosphate reductase alpha chain: nrdA; ribonucleoside-diphosphate reductase beta chain: nrdB.
8. dUDP <=> dUTP. ATP + dUDP <=> ADP + dUTP (R02331, EC 2.7.4.6). Catalysed by nucleoside-diphosphate kinase: ndk.

Pyrimidine deoxyribonucleotide biosynthesis, UDP => dTTP (module M00938, complete in this genome):
1. UDP <=> dUDP. Reaction R02018 (nrdA, nrdB), as in step 7 of module M00053.
2. dUDP <=> dUTP. Reaction R02331 (ndk), as in step 8 of module M00053.
3. dUTP => dUMP. dUTP + H2O <=> dUMP + Diphosphate (R02100, EC 3.6.1.23). Catalysed by dUTP diphosphatase: dut (MVIS_0139).
4. dUMP => dTMP. dUMP + 5,10-Methylenetetrahydrofolate <=> Dihydrofolate + dTMP (R02101, EC 2.1.1.45). Catalysed by thymidylate synthase: thyA (MVIS_0462).
5. dTMP => dTDP. ATP + dTMP <=> ADP + dTDP (R02094, EC 2.7.4.9). Catalysed by dTMP kinase: tmk (MVIS_2130).
6. dTDP <=> dTTP. ATP + dTDP <=> ADP + dTTP (R02093, EC 2.7.4.6). Catalysed by nucleoside-diphosphate kinase: ndk.

Guanine ribonucleotide biosynthesis, IMP => GDP,GTP (module M00050, complete in this genome):
1. IMP => Xanthosine 5'-phosphate. IMP + NAD+ + H2O <=> Xanthosine 5'-phosphate + NADH + H+ (R01130, EC 1.1.1.205). Catalysed by IMP dehydrogenase: guaB (MVIS_0738).
2. Xanthosine 5'-phosphate => GMP. ATP + Xanthosine 5'-phosphate + Ammonia <=> AMP + Diphosphate + GMP (R01230, EC 6.3.5.2). Catalysed by GMP synthase (glutamine-hydrolysing): guaA (MVIS_0739), MVIS_0917. Alternatively: ATP + Xanthosine 5'-phosphate + L-Glutamine + H2O <=> AMP + Diphosphate + GMP + L-Glutamate (R01231, EC 6.3.5.2). Catalysed by GMP synthase (glutamine-hydrolysing): guaA, MVIS_0917.
3. GMP <=> GDP. ATP + GMP <=> ADP + GDP (R00332, EC 2.7.4.8). Catalysed by guanylate kinase: gmk (MVIS_0106).
4. GDP <=> GTP. ATP + GDP <=> ADP + GTP (R00330, EC 2.7.4.6). Catalysed by nucleoside-diphosphate kinase: ndk.

Pyrimidine ribonucleotide biosynthesis, UMP => UDP/UTP,CDP/CTP (module M00052, complete in this genome):
1. UMP <=> UDP. ATP + UMP <=> ADP + UDP (R00158, EC 2.7.4.22). Catalysed by uridylate kinase: pyrH (MVIS_3849).
2. UDP <=> UTP. ATP + UDP <=> ADP + UTP (R00156, EC 2.7.4.6). Catalysed by nucleoside-diphosphate kinase: ndk.
3. UTP => CTP. ATP + UTP + Ammonia <=> ADP + Orthophosphate + CTP (R00571, EC 6.3.4.2). Catalysed by CTP synthase: pyrG (MVIS_0435). Alternatively: ATP + UTP + L-Glutamine + H2O <=> ADP + Orthophosphate + CTP + L-Glutamate (R00573, EC 6.3.4.2). Catalysed by CTP synthase: pyrG.
4. CTP <=> CDP. ATP + CDP <=> ADP + CTP (R00570, EC 2.7.4.6). Catalysed by nucleoside-diphosphate kinase: ndk.

Adenine ribonucleotide degradation, AMP => Urate (module M00958, complete in this genome):
1. AMP => IMP. Reaction R00181. No gene is listed for this step.
2. IMP => Inosine. IMP + H2O <=> Inosine + Orthophosphate (R01126, EC 3.1.3.5). Catalysed by 5'-nucleotidase: MVIS_2216; 5'/3'-nucleotidase: MVIS_2162; 5'-nucleotidase / UDP-sugar diphosphatase: nutA (MVIS_3717), nutA (MVIS_3721).
3. From the substrate of step 1: AMP => Adenosine. AMP + H2O <=> Adenosine + Orthophosphate (R00183, EC 3.1.3.5). Catalysed by 5'-nucleotidase: MVIS_2216; 5'/3'-nucleotidase: MVIS_2162; 5'-nucleotidase / UDP-sugar diphosphatase: nutA.
4. Adenosine => Inosine. Adenosine + H2O <=> Inosine + Ammonia (R01560, EC 3.5.4.4). Catalysed by adenosine deaminase: add (MVIS_2960); purine-nucleoside/S-methyl-5'-thioadenosine phosphorylase / adenosine deaminase: MVIS_3925.
5. Inosine <=> Hypoxanthine. Inosine + Orthophosphate <=> Hypoxanthine + alpha-D-Ribose 1-phosphate (R01863, EC 2.4.2.1). Catalysed by purine-nucleoside phosphorylase: deoD (MVIS_3800); purine-nucleoside/S-methyl-5'-thioadenosine phosphorylase / adenosine deaminase: MVIS_3925; purine/pyrimidine-nucleoside phosphorylase: MVIS_2547.
6. Hypoxanthine => Xanthine. Hypoxanthine + NAD+ + H2O <=> Xanthine + NADH + H+ (R01768, EC 1.17.1.4). Catalysed by xanthine dehydrogenase small subunit: MVIS_1309; xanthine dehydrogenase large subunit: MVIS_1310.
7. Xanthine => Urate. Xanthine + NAD+ + H2O <=> Urate + NADH + H+ (R02103, EC 1.17.1.4). Catalysed by xanthine dehydrogenase small subunit: MVIS_1309; xanthine dehydrogenase large subunit: MVIS_1310.

Adenine ribonucleotide biosynthesis, IMP => ADP,ATP (module M00049, complete in this genome):
1. IMP => N6-(1,2-Dicarboxyethyl)-AMP. GTP + IMP + L-Aspartate <=> GDP + Orthophosphate + N6-(1,2-Dicarboxyethyl)-AMP (R01135, EC 6.3.4.4). Catalysed by adenylosuccinate synthase: purA (MVIS_0507).
2. N6-(1,2-Dicarboxyethyl)-AMP => AMP. N6-(1,2-Dicarboxyethyl)-AMP <=> Fumarate + AMP (R01083, EC 4.3.2.2). Catalysed by adenylosuccinate lyase: purB (MVIS_3275).
3. AMP <=> ADP. ATP + AMP <=> 2 ADP (R00127, EC 2.7.4.3). Catalysed by adenylate kinase: adk (MVIS_1607).
4. ADP <=> ATP. ATP + NDP <=> ADP + Nucleoside triphosphate (R00331, EC 2.7.4.6). Catalysed by nucleoside-diphosphate kinase: ndk.

Guanine ribonucleotide degradation, GMP => Urate (module M00959, complete in this genome):
1. GMP => Guanosine. GMP + H2O <=> Guanosine + Orthophosphate (R01227, EC 3.1.3.5). Catalysed by 5'-nucleotidase: MVIS_2216; 5'/3'-nucleotidase: MVIS_2162; 5'-nucleotidase / UDP-sugar diphosphatase: nutA.
2. Guanosine <=> Guanine. Guanosine + Orthophosphate <=> Guanine + alpha-D-Ribose 1-phosphate (R02147, EC 2.4.2.1). Catalysed by purine-nucleoside phosphorylase: deoD; purine-nucleoside/S-methyl-5'-thioadenosine phosphorylase / adenosine deaminase: MVIS_3925; purine/pyrimidine-nucleoside phosphorylase: MVIS_2547.
3. Guanine => Xanthine. Guanine + H2O <=> Xanthine + Ammonia (R01676, EC 3.5.4.3). Catalysed by guanine deaminase: guaD (MVIS_1312).
4. Xanthine => Urate. Reaction R02103 (MVIS_1309, MVIS_1310), as in step 7 of module M00958.

Further reactions:
  AMP => Adenine. AMP + H2O <=> Adenine + D-Ribose 5-phosphate (R00182, EC 3.2.2.4). Catalysed by pyrimidine/purine-5'-nucleotide nucleosidase: MVIS_3868.
  Adenine <=> AMP. AMP + Diphosphate <=> Adenine + 5-Phospho-alpha-D-ribose 1-diphosphate (R00190, EC 2.4.2.7). Catalysed by adenine phosphoribosyltransferase: apt (MVIS_2867).
  Adenine => Hypoxanthine. Adenine + H2O <=> Hypoxanthine + Ammonia (R01244, EC 3.5.4.2). Catalysed by adenine deaminase: add (MVIS_2187).
  Hypoxanthine => IMP. IMP + Diphosphate <=> Hypoxanthine + 5-Phospho-alpha-D-ribose 1-diphosphate (R01132, EC 2.4.2.8). Catalysed by hypoxanthine phosphoribosyltransferase: hpt (MVIS_3791).
  GMP => IMP. IMP + Ammonia + NADP+ <=> GMP + NADPH + H+ (R01134, EC 1.7.1.7). Catalysed by GMP reductase: guaC (MVIS_1157).
  dGMP => Deoxyguanosine. dGMP + H2O <=> Deoxyguanosine + Orthophosphate (R01968, EC 3.1.3.5, 3.1.3.89). Catalysed by 5'-nucleotidase: MVIS_2216; 5'/3'-nucleotidase: MVIS_2162; 5'-deoxynucleotidase: MVIS_3399; 5'-nucleotidase / UDP-sugar diphosphatase: nutA.
  Deoxyguanosine <=> Guanine. Deoxyguanosine + Orthophosphate <=> Guanine + 2-Deoxy-D-ribose 1-phosphate (R01969, EC 2.4.2.1). Catalysed by purine-nucleoside phosphorylase: deoD.
  Guanine => GMP. GMP + Diphosphate <=> Guanine + 5-Phospho-alpha-D-ribose 1-diphosphate (R01229, EC 2.4.2.22, 2.4.2.8). Catalysed by hypoxanthine phosphoribosyltransferase: hpt; xanthine phosphoribosyltransferase: gpt (MVIS_0571); xanthine phosphoribosyltransferase: xpt (MVIS_1124).
  dGMP <=> dGDP. ATP + dGMP <=> ADP + dGDP (R02090, EC 2.7.4.8). Catalysed by guanylate kinase: gmk.
  CMP => Cytosine. CMP + H2O <=> Cytosine + D-Ribose 5-phosphate (R00510, EC 3.2.2.10). Catalysed by pyrimidine/purine-5'-nucleotide nucleosidase: MVIS_3868.
  Uracil => UMP. UMP + Diphosphate <=> Uracil + 5-Phospho-alpha-D-ribose 1-diphosphate (R00966, EC 2.4.2.9). Catalysed by uracil phosphoribosyltransferase: upp (MVIS_0705).
  UMP => Uridine. UMP + H2O <=> Uridine + Orthophosphate (R00963, EC 3.1.3.5, 3.1.3.-). Catalysed by 5'-nucleotidase: MVIS_2216; 5'/3'-nucleotidase: MVIS_2162; pyrimidine 5'-nucleotidase: MVIS_1008; 5'-nucleotidase / UDP-sugar diphosphatase: nutA.
  Uridine => UMP. ATP + Uridine <=> ADP + UMP (R00964, EC 2.7.1.48). Catalysed by uridine kinase: udk (MVIS_2433).
  UMP => Uracil. UMP + H2O <=> Uracil + D-Ribose 5-phosphate (R12955, EC 3.2.2.10). Catalysed by pyrimidine/purine-5'-nucleotide nucleosidase: MVIS_3868.
  Uridine => UMP. GTP + Uridine <=> GDP + UMP (R00968, EC 2.7.1.48). Catalysed by uridine kinase: udk.
  Uridine <=> Uracil. Uridine + Orthophosphate <=> Uracil + alpha-D-Ribose 1-phosphate (R01876, EC 2.4.2.2, 2.4.2.3). Catalysed by uridine phosphorylase: udp (MVIS_1590); purine/pyrimidine-nucleoside phosphorylase: MVIS_2547.
  CMP => Cytidine. CMP + H2O <=> Cytidine + Orthophosphate (R00511, EC 3.1.3.5, 3.1.3.-). Catalysed by 5'-nucleotidase: MVIS_2216; 5'/3'-nucleotidase: MVIS_2162; pyrimidine 5'-nucleotidase: MVIS_1008; 5'-nucleotidase / UDP-sugar diphosphatase: nutA.
  Cytidine => CMP. ATP + Cytidine <=> ADP + CMP (R00513, EC 2.7.1.48). Catalysed by uridine kinase: udk.
  CMP <=> CDP. ATP + CMP <=> ADP + CDP (R00512, EC 2.7.4.25). Catalysed by CMP/dCMP kinase: cmk (MVIS_2576).
  Cytidine => CMP. GTP + Cytidine <=> GDP + CMP (R00517, EC 2.7.1.48). Catalysed by uridine kinase: udk.
  Cytidine => Uridine. Cytidine + H2O <=> Uridine + Ammonia (R01878, EC 3.5.4.5). Catalysed by cytidine deaminase: cdd (MVIS_2437).
  Cytidine <=> Cytosine. Cytidine + Orthophosphate <=> Cytosine + alpha-D-Ribose 1-phosphate (R02296, EC 2.4.2.2). Catalysed by purine/pyrimidine-nucleoside phosphorylase: MVIS_2547.
  dUMP => dUDP. ATP + dUMP <=> ADP + dUDP (R02098, EC 2.7.4.9). Catalysed by dTMP kinase: tmk.
  dUMP => Deoxyuridine. dUMP + H2O <=> Deoxyuridine + Orthophosphate (R02102, EC 3.1.3.5, 3.1.3.89, 3.1.3.-). Catalysed by 5'-nucleotidase: MVIS_2216; 5'/3'-nucleotidase: MVIS_2162; 5'-deoxynucleotidase: MVIS_3399; pyrimidine 5'-nucleotidase: MVIS_1008; 5'-nucleotidase / UDP-sugar diphosphatase: nutA.
  Deoxyuridine => dUMP. ATP + Deoxyuridine <=> ADP + dUMP (R02099, EC 2.7.1.21). Catalysed by thymidine kinase: tdk (MVIS_2563).
  dCMP => Deoxycytidine. dCMP + H2O <=> Deoxycytidine + Orthophosphate (R01664, EC 3.1.3.5, 3.1.3.89, 3.1.3.-). Catalysed by 5'-nucleotidase: MVIS_2216; 5'/3'-nucleotidase: MVIS_2162; 5'-deoxynucleotidase: MVIS_3399; pyrimidine 5'-nucleotidase: MVIS_1008; 5'-nucleotidase / UDP-sugar diphosphatase: nutA.
  dCMP <=> dCDP. ATP + dCMP <=> ADP + dCDP (R01665, EC 2.7.4.25). Catalysed by CMP/dCMP kinase: cmk.
  Deoxycytidine => Deoxyuridine. Deoxycytidine + H2O <=> Deoxyuridine + Ammonia (R02485, EC 3.5.4.5). Catalysed by cytidine deaminase: cdd.
  dCTP => dUTP. dCTP + H2O <=> dUTP + Ammonia (R02325, EC 3.5.4.13). Catalysed by dCTP deaminase: dcd (MVIS_2432).
  dTMP => Thymidine. dTMP + H2O <=> Thymidine + Orthophosphate (R01569, EC 3.1.3.5, 3.1.3.89, 3.1.3.-). Catalysed by 5'-nucleotidase: MVIS_2216; 5'/3'-nucleotidase: MVIS_2162; 5'-deoxynucleotidase: MVIS_3399; pyrimidine 5'-nucleotidase: MVIS_1008; 5'-nucleotidase / UDP-sugar diphosphatase: nutA.
  Thymidine => dTMP. ATP + Thymidine <=> ADP + dTMP (R01567, EC 2.7.1.21). Catalysed by thymidine kinase: tdk.
  dTMP => Thymine. dTMP + H2O <=> Thymine + 2-Deoxy-D-ribose 1-phosphate (R12956, EC 3.2.2.10). Catalysed by pyrimidine/purine-5'-nucleotide nucleosidase: MVIS_3868.
  Thymidine <=> Thymine. Thymidine + Orthophosphate <=> Thymine + 2-Deoxy-D-ribose 1-phosphate (R01570, EC 2.4.2.2, 2.4.2.4). Catalysed by thymidine phosphorylase: deoA (MVIS_3802); purine/pyrimidine-nucleoside phosphorylase: MVIS_2547.
  dTTP => dTMP. dTTP + H2O <=> dTMP + Diphosphate (R11323, EC 3.6.1.9, 3.6.1.-). Catalysed by nucleoside triphosphate diphosphatase: mazG (MVIS_0434); nucleoside triphosphate pyrophosphatase: MVIS_4229.
  Inosine <=> IMP. ATP + Inosine <=> ADP + IMP (R01131, EC 2.7.1.73). Catalysed by inosine kinase: gsk (MVIS_1631).
  Adenosine <=> Adenine. Adenosine + Orthophosphate <=> Adenine + alpha-D-Ribose 1-phosphate (R01561, EC 2.4.2.1). Catalysed by purine-nucleoside phosphorylase: deoD; purine-nucleoside/S-methyl-5'-thioadenosine phosphorylase / adenosine deaminase: MVIS_3925; purine/pyrimidine-nucleoside phosphorylase: MVIS_2547.
  Xanthine => Xanthosine 5'-phosphate. Xanthosine 5'-phosphate + Diphosphate <=> Xanthine + 5-Phospho-alpha-D-ribose 1-diphosphate (R02142, EC 2.4.2.22, 2.4.2.8). Catalysed by hypoxanthine phosphoribosyltransferase: hpt; xanthine phosphoribosyltransferase: gpt; xanthine phosphoribosyltransferase: xpt.
  Xanthosine 5'-phosphate => Xanthosine. Xanthosine 5'-phosphate + H2O <=> Xanthosine + Orthophosphate (R02719, EC 3.1.3.5). Catalysed by 5'-nucleotidase: MVIS_2216; 5'/3'-nucleotidase: MVIS_2162; 5'-nucleotidase / UDP-sugar diphosphatase: nutA.
  Xanthosine <=> Xanthine. Xanthosine + Orthophosphate <=> Xanthine + alpha-D-Ribose 1-phosphate (R02297, EC 2.4.2.1). Catalysed by purine-nucleoside phosphorylase: deoD; purine/pyrimidine-nucleoside phosphorylase: MVIS_2547.
  ATP => AMP. ATP + H2O <=> AMP + Diphosphate (R00087, EC 3.6.1.9). Catalysed by nucleoside triphosphate diphosphatase: mazG.
  ATP => dATP. ATP + Formate <=> dATP + CO2 + H2O (R11634, EC 1.1.98.6). Catalysed by ribonucleoside-triphosphate reductase (formate): nrdD (MVIS_1392).
  GTP => GMP. GTP + H2O <=> GMP + Diphosphate (R00426, EC 3.6.1.9). Catalysed by nucleoside triphosphate diphosphatase: mazG.
  GTP => dGTP. GTP + Formate <=> dGTP + CO2 + H2O (R11633, EC 1.1.98.6). Catalysed by ribonucleoside-triphosphate reductase (formate): nrdD.
  UTP => UMP. UTP + H2O <=> UMP + Diphosphate (R00662, EC 3.6.1.9, 3.6.1.-). Catalysed by nucleoside triphosphate diphosphatase: mazG; nucleoside triphosphate pyrophosphatase: MVIS_4229; UTP pyrophosphatase: MVIS_1790.
  UTP => dUTP. UTP + Formate <=> dUTP + CO2 + H2O (R11635, EC 1.1.98.6). Catalysed by ribonucleoside-triphosphate reductase (formate): nrdD.
  CTP => CMP. CTP + H2O <=> CMP + Diphosphate (R00515, EC 3.6.1.9, 3.6.1.-). Catalysed by nucleoside triphosphate diphosphatase: mazG; nucleoside triphosphate pyrophosphatase: MVIS_4229.
  CTP => dCTP. CTP + Formate <=> dCTP + CO2 + H2O (R11636, EC 1.1.98.6). Catalysed by ribonucleoside-triphosphate reductase (formate): nrdD.
  Guanosine <=> GMP. ATP + Guanosine <=> ADP + GMP (R01228, EC 2.7.1.73). Catalysed by inosine kinase: gsk.
  XTP => Xanthosine 5'-phosphate. XTP + H2O <=> Xanthosine 5'-phosphate + Diphosphate (R02720, EC 3.6.1.66). Catalysed by XTP/dITP diphosphohydrolase: rdgB (MVIS_4101).
  dIDP <=> dITP. ATP + dIDP <=> ADP + dITP (R03530, EC 2.7.4.6). Catalysed by nucleoside-diphosphate kinase: ndk.
  dITP => 2'-Deoxyinosine 5'-phosphate. dITP + H2O <=> 2'-Deoxyinosine 5'-phosphate + Diphosphate (R03531, EC 3.6.1.66). Catalysed by XTP/dITP diphosphohydrolase: rdgB.
  2'-Deoxyinosine 5'-phosphate => Deoxyinosine. 2'-Deoxyinosine 5'-phosphate + H2O <=> Deoxyinosine + Orthophosphate (R12958, EC 3.1.3.5, 3.1.3.89). Catalysed by 5'-nucleotidase: MVIS_2216; 5'/3'-nucleotidase: MVIS_2162; 5'-deoxynucleotidase: MVIS_3399; 5'-nucleotidase / UDP-sugar diphosphatase: nutA.
  Deoxyinosine <=> Hypoxanthine. Deoxyinosine + Orthophosphate <=> Hypoxanthine + 2-Deoxy-D-ribose 1-phosphate (R02748, EC 2.4.2.1). Catalysed by purine-nucleoside phosphorylase: deoD.
  XTP => XDP. XTP + H2O <=> XDP + Orthophosphate (R12589, EC 3.6.1.73). Catalysed by inosine/xanthosine triphosphatase: MVIS_2466.
  ITP => IDP. ITP + H2O <=> IDP + Orthophosphate (R00719, EC 3.6.1.73). Catalysed by inosine/xanthosine triphosphatase: MVIS_2466.
  IDP <=> ITP. ATP + IDP <=> ADP + ITP (R00722, EC 2.7.4.6). Catalysed by nucleoside-diphosphate kinase: ndk.
  dAMP <=> dADP. ATP + dAMP <=> ADP + dADP (R01547, EC 2.7.4.3). Catalysed by adenylate kinase: adk.
  dAMP => Deoxyadenosine. dAMP + H2O <=> Deoxyadenosine + Orthophosphate (R02088, EC 3.1.3.5, 3.1.3.89). Catalysed by 5'-nucleotidase: MVIS_2216; 5'/3'-nucleotidase: MVIS_2162; 5'-deoxynucleotidase: MVIS_3399; 5'-nucleotidase / UDP-sugar diphosphatase: nutA.
  Deoxyadenosine => Deoxyinosine. Deoxyadenosine + H2O <=> Deoxyinosine + Ammonia (R02556, EC 3.5.4.4). Catalysed by adenosine deaminase: add.
  Deoxyadenosine <=> Adenine. Deoxyadenosine + Orthophosphate <=> Adenine + 2-Deoxy-D-ribose 1-phosphate (R02557, EC 2.4.2.1). Catalysed by purine-nucleoside phosphorylase: deoD.

Modules complete in this genome:
  Adenine ribonucleotide biosynthesis, IMP => ADP,ATP (M00049)
  Guanine ribonucleotide biosynthesis, IMP => GDP,GTP (M00050)
  Pyrimidine ribonucleotide biosynthesis, UMP => UDP/UTP,CDP/CTP (M00052)
  Deoxyribonucleotide biosynthesis, ADP/GDP/CDP/UDP => dATP/dGTP/dCTP/dUTP (M00053)
  Pyrimidine deoxyribonucleotide biosynthesis, UDP => dTTP (M00938)
  Guanine ribonucleotide degradation, GMP => Urate (M00959)
  Adenine ribonucleotide degradation, AMP => Urate (M00958)
